Pathway: Pinene, camphor and geraniol degradation - Actinobacillus suis H91-0380
KEGG pathway asi00907
Organism: Actinobacillus suis H91-0380 (Prokaryotes > Bacteria > other Gammaproteobacteria > Actinobacillus)
The steps and any description are KEGG's general ones. This genome's genes are matched to them by orthology.
Class: Metabolism > Metabolism of terpenoids and polyketides

Reactions:
* 7-Methyl-3-oxo-6-octenoyl-CoA => 5-Methylhex-4-enoyl-CoA. 7-Methyl-3-oxo-6-octenoyl-CoA + CoA <=> 5-Methylhex-4-enoyl-CoA + Acetyl-CoA (R08091, EC 2.3.1.16). Catalysed by acetyl-CoA acyltransferase: ASU2_05245.
* (2E)-5-Methylhexa-2,4-dienoyl-CoA => 3-Hydroxy-5-methylhex-4-enoyl-CoA. (2E)-5-Methylhexa-2,4-dienoyl-CoA + H2O <=> 3-Hydroxy-5-methylhex-4-enoyl-CoA (R08093, EC 4.2.1.17). Catalysed by 3-hydroxyacyl-CoA dehydrogenase / enoyl-CoA hydratase / 3-hydroxybutyryl-CoA epimerase: ASU2_05250.
* 3-Hydroxy-5-methylhex-4-enoyl-CoA => 5-Methyl-3-oxo-4-hexenoyl-CoA. 3-Hydroxy-5-methylhex-4-enoyl-CoA + NAD+ <=> 5-Methyl-3-oxo-4-hexenoyl-CoA + NADH + H+ (R08094, EC 1.1.1.35). Catalysed by 3-hydroxyacyl-CoA dehydrogenase / enoyl-CoA hydratase / 3-hydroxybutyryl-CoA epimerase: ASU2_05250.
* 5-Methyl-3-oxo-4-hexenoyl-CoA => 3-Methylcrotonyl-CoA. 5-Methyl-3-oxo-4-hexenoyl-CoA + CoA <=> 3-Methylcrotonyl-CoA + Acetyl-CoA (R08095, EC 2.3.1.16). Catalysed by acetyl-CoA acyltransferase: ASU2_05245.
* cis-2-Methyl-5-isopropylhexa-2,5-dienoyl-CoA => 3-Hydroxy-2,6-dimethyl-5-methylene-heptanoyl-CoA. cis-2-Methyl-5-isopropylhexa-2,5-dienoyl-CoA + H2O <=> 3-Hydroxy-2,6-dimethyl-5-methylene-heptanoyl-CoA (R06411, EC 4.2.1.17). Catalysed by 3-hydroxyacyl-CoA dehydrogenase / enoyl-CoA hydratase / 3-hydroxybutyryl-CoA epimerase: ASU2_05250.
* trans-2-Methyl-5-isopropylhexa-2,5-dienoyl-CoA => 3-Hydroxy-2,6-dimethyl-5-methylene-heptanoyl-CoA. trans-2-Methyl-5-isopropylhexa-2,5-dienoyl-CoA + H2O <=> 3-Hydroxy-2,6-dimethyl-5-methylene-heptanoyl-CoA (R06412, EC 4.2.1.17). Catalysed by 3-hydroxyacyl-CoA dehydrogenase / enoyl-CoA hydratase / 3-hydroxybutyryl-CoA epimerase: ASU2_05250.
